(Kdo)2-lipid A biosynthesis (P. gingivalis) in an organism or community that the file does not name
Subsystem of bin_015 (David-Lee86/min-com-choc), a genome-scale metabolic model of an organism or community that the file does not name. It holds 6 reactions and 1 gene.

reaction | equation | compartment | EC | gene rule | PMID
RXN-22250 | a palmitoyl-[acp] + α-Kdo-(2->4)-α-Kdo-(2->6)-lipid IVA (P. gingivalis) => P. gingivalis Kdo2-lipid A (penta-acylated, bis-phosphorylated) + a soluble [acyl-carrier protein] | cytosol | - | bin_015_contig15_73723_74634_+ | -
RXN-22253 | P. gingivalis Kdo2-lipid A (penta-acylated, bis-phosphorylated) + H2O => P. gingivalis Kdo2-lipid A (penta-acylated, 4'-dephosphorylated) + phosphate | cytosol | - | - | -
RXN-22251 | P. gingivalis Kdo2-lipid A (penta-acylated, 4'-dephosphorylated) + H2O => P. gingivalis Kdo2-lipid A (3-deacylated, 4'-dephosphorylated) + (3R)-3-hydroxyhexadecanoate + H+ | cytosol | - | - | -
RXN-22252 | P. gingivalis Kdo2-lipid A (penta-acylated, 4'-dephosphorylated) + H2O => P. gingivalis Kdo2-lipid A (3'-deacylated, 4'-dephosphorylated) + (3R)-3-hydroxy-13-methyltetradecanoate + H+ | cytosol | - | - | -
RXN-22262 | P. gingivalis Kdo2-lipid A (3'-deacylated, 4'-dephosphorylated) + H2O => P. gingivalis Kdo2-lipid A (3'-deacylated, non-phosphorylated) + phosphate | cytosol | - | - | -
RXN-22273 | P. gingivalis Kdo2-lipid A (penta-acylated, 4'-dephosphorylated) + H2O => P. gingivalis Kdo2-lipid A (penta-acylated, non-phosphorylated) + phosphate | cytosol | - | - | -